Lahtvee2016 - Automatically generated model for S. cerevisiae - osmo200_3 (BioModels MODEL1511100011): Phospholipid Biosynthesis
Organism: Saccharomyces cerevisiae
4 reactions.

1. inositol-1,4,5-triphosphate 6-kinase, nucleus
   ATP + 1D-myo-inositol 1,4,5-trisphosphate ⇌ ADP + 1D-myo-inositol 1,4,5,6-tetrakisphosphate  (cytosol)

2. inositol-1,4,5,6- tetrakisphosphate 3-kinase, nucleus
   ATP + 1D-myo-inositol 1,4,5,6-tetrakisphosphate ⇌ ADP + 1D-myo-inositol 1,3,4,5,6-pentakisphosphate  (cytosol)

3. inositol-1,3,4,5-triphosphate 6-kinase, nucleus
   ATP + 1D-myo-inositol 1,3,4,5-tetrakisphosphate ⇌ ADP + 1D-myo-inositol 1,3,4,5,6-pentakisphosphate  (cytosol)

4. inositol-1,4,5-trisphosphate 3-kinase, nucleus
   ATP + 1D-myo-inositol 1,4,5-trisphosphate ⇌ ADP + 1D-myo-inositol 1,3,4,5-tetrakisphosphate  (cytosol)